645462.3 (emmamglass/PATHGENN), a genome-scale metabolic model of Clostridioides difficile CD196: subsystems with one or two reactions
The model file names no subsystems; reactions are grouped by the subsystem or pathway that their identifiers have in BiGG, VMH, KEGG or MetaCyc, so a group may be only a fragment of its pathway.
Gene identifiers with a prefix, such as cdf:CD630_16650, appear to be sequence matches in KEGG and can belong to other species.

- Selenide + O-Acetyl-L-serine <=> Selenocysteine + Acetate in the cytosol. O3-Acetyl-L-serine acetate-lyase (adding hydrogen sulfide) (EC 2.5.1.47), encoded by cdf:CD630_16650 or pfla:Pflav_073950 or cdf:CD630_15940.
Subsystem: superpathway of seleno-compound metabolism

- N-(6-Aminohexanoyl)-6-aminohexanoate + H2O <=> 2 Epsilcapramine in the cytosol. N-(6-Aminohexanoyl)-6-aminohexanoate amidohydrolase (EC 3.5.1.46), encoded by arr:ARUE_c40930.
Subsystem: nylon-6 oligomer degradation

- dTDP-3-amino-3,6-dideoxy-alpha-D-galactopyranose + 2-Oxoglutarate <=> TDP-3-keto-6-deoxy--alphaD-galactose + L-Glutamate in the cytosol. Dtdp-3-Amino-3,6-Dideoxy-Alpha-D-Galactopyranose:2-Oxoglutarate Aminotransferase (EC 2.6.1.90), encoded by ag:AAS55722.
- dTDP-4-oxo-6-deoxy-D-glucose <=> TDP-3-keto-6-deoxy--alphaD-galactose in the cytosol. Dtdp-4-Dehydro-6-Deoxy-Alpha-D-Glucopyranose:Dtdp-3-Dehydro-6-Deoxy-Alpha-D-Galactopyranose Isomerase (EC 5.3.2.3), encoded by ag:AAS55720.
Subsystem: dTDP-3-acetamido-alpha-D-fucose biosynthesis

- 2 GSH + 15(S)-HPETE => Oxidized glutathione + 15(S)-HETE + H2O in the cytosol. Glutathione: 15-HPETE oxidoreductase (EC 1.11.1.9), encoded by hyh:D3Y59_01250.
- 5(S)-HPETE + 2 GSH => 5-HETE + H2O + Oxidized glutathione in the cytosol. Glutathione: 5-HPETE oxidoreductase (EC 1.11.1.9), encoded by hyh:D3Y59_01250.
Subsystem: Arachidonic acid metabolism

- 2-Oxepanone + H2O => 6-Hydroxyhexanoate + H+ in the cytosol. epsilon-Caprolactone lactonohydrolase (EC 3.1.1.-, 3.1.1.17), encoded by kphy:AOZ06_24390 or lmoi:VV02_16325.
- N-Cyclohexylformamide + H+ <=> Cyclohexyl isocyanide + H2O in the cytosol. N-cyclohexylformamide hydro-lyase (EC 4.2.1.103), encoded by sip:N597_07555 or mey:TM49_15320.
Subsystem: Caprolactam degradation

- dTDP-L-mycarose + Demethyllactenocin <=> dTDP + Demethylmacrocin in the cytosol. Dtdp-L-Mycarose:Demethyllactenocin 4'-O-Alpha-Mycarosyltransferase (EC 2.4.1.-), encoded by ag:AAD41824.
Subsystem: Biosynthesis of 12-, 14- and 16-membered macrolides

- Acetyl-CoA + Butyryl-CoA <=> 3-Oxohexanoyl-CoA + CoA in the cytosol. Acetyl-Coa C-Acyltransferase, Putative / 3-Ketoacyl-Coa Thiolase, Putative (EC 2.3.1.16, 2.3.1.9), encoded by cdc:CD196_2517 or cdc:CD196_2758 or cdf:CD630_10590.
- Palmitoyl-CoA + H2O => Palmitate + CoA + H+ in the cytosol. Palmitoyl-Coa Deacylase (EC 3.1.2.2, 3.1.2.22), encoded by rst:ATY39_10555 or hhy:Halhy_3688.
Subsystem: Fatty acid elongation

- 1,4-Androstadiene-3,17-dione + NADH + O2 + H+ => 9alpha-Hydroxyandrosta-1,4-diene-3,17-dione + H2O + NAD in the cytosol. Androsta-1,4-Diene-3,17-Dione,Nadh:Oxygen Oxidoreductase (9Alpha-Hydroxylating) (EC 1.14.13.142), encoded by gmr:GmarT_59890.
Subsystem: Steroid degradation

- FMNH2 + NAD <=> NADH + FMN + H+ in the cytosol. FMNH2:NAD+ oxidoreductase (EC 1.5.1.-, 1.5.1.29, 1.5.1.39), encoded by bay:RBAM_004110 or mpi:Mpet_2012 or fpa:FPR_06350.
- NADPH + FMN + H+ <=> NADP + FMNH2 in the cytosol. FMN reductase (EC 1.5.1.-, 1.5.1.29, 1.5.1.38), encoded by bay:RBAM_004110 or mpi:Mpet_2012 or bmur:ABE28_013650 or fpa:FPR_06350.
Subsystem: Butirosin and neomycin biosynthesis

- Chloral hydrate + NADH + H+ <=> Trichloroethanol + H2O + NAD in the cytosol. Trichloroethanol:NAD+ oxidoreductase (EC 1.1.1.1), encoded by pfu:PF0075 or toc:Toce_0214.
Subsystem: Metabolism of xenobiotics by cytochrome P450

- (2-Naphthyl)methanol + NAD <=> 2-Naphthaldehyde + NADH + H+ in the cytosol. Alcohol:Nad+ Oxidoreductase (EC 1.1.1.1), encoded by pfu:PF0075 or cdc:CD196_2753 or toc:Toce_0214 or pdc:CDIF630_03291 or cdc:CD196_0353.
- 1-Naphthalenemethanol + NAD <=> 1-Naphthaldehyde + NADH + H+ in the cytosol. 1-Hydroxymethylnaphthalene:Nad+ Oxidoreductase (EC 1.1.1.1), encoded by pfu:PF0075 or cdc:CD196_2753 or toc:Toce_0214 or pdc:CDIF630_03291 or cdc:CD196_0353.
Subsystem: Naphthalene degradation

- 3,4-Dihydroxymandelaldehyde + NADH + H+ <=> 3,4-Dihydroxyphenylethyleneglycol + NAD in the cytosol. 3,4-Dihydroxyphenylglycolaldehyde Reductase (EC 1.1.1.1), encoded by pfu:PF0075 or cdc:CD196_2753 or toc:Toce_0214 or pdc:CDIF630_03291 or cdc:CD196_0353.
- 3-Fumarylpyruvate + H2O => Pyruvate + H+ + Fumarate in the cytosol. 3-Fumarylpyruvate Fumarylhydrolase (EC 3.7.1.-, 3.7.1.20, 3.7.1.5), encoded by aqt:FN924_17550 or gej:A0V43_04730.
Subsystem: Tyrosine metabolism

- Retinol + NAD <=> Retinal + NADH + H+ in the cytosol. Retinol Dehydrogenase (EC 1.1.1.1, 1.1.1.105), encoded by pfu:PF0075 or toc:Toce_0214.
Subsystem: Retinol metabolism

- 5-Methylthioadenosine + H2O + H+ <=> 5'-Deoxy-5'-methylthioinosine + NH3 in the cytosol. S-Methyl-5'-Thioadenosine Amidohydrolase (EC 3.5.4.31), encoded by barc:AOA65_0527 or abao:BEQ56_08585 or cdc:CD196_1953 or cdc:CD196_2546 or cdf:CD630_20820.
Subsystem: S-methyl-5'-thioadenosine degradation III

- D-Ribulose5-phosphate <=> D-Arabinose5-phosphate in the cytosol. D-Arabinose-5-Phosphate Aldose-Ketose-Isomerase (EC 5.3.1.13), encoded by cdc:CD196_3443 or ncb:C0V82_16690 or pdc:CDIF630_03312.
Subsystem: superpathway of (Kdo)2-lipid A biosynthesis

- NAD + CoA + Pyruvate <=> NADH + CO2 + Acetyl-CoA in the cytosol. Pyruvate Dehydrogenase (EC 1.2.1.-, 1.2.1.M10, 1.2.4.1), encoded by lgo:JCM16774_1759 or cdc:CD196_0039 or cdc:CD196_0040 or lhf:JCM16775_0837 or cdc:CD196_0669.
Subsystem: pyruvate fermentation to acetate and lactate I

- Undecaprenylphosphate + UDP-N-acetylglucosamine <=> UMP + Undecaprenyl diphospho N-acetyl-glucosamine in the cytosol. Udp-N-Acetyl-D-Glucosamine:Undecaprenyl-Phosphate N-Acetyl-D-Glucosamine Phosphotransferase (EC 2.7.8.33), encoded by pdc:CDIF630_01367.
Subsystem: enterobacterial common antigen biosynthesis

- H2O + Trehalose 6-phosphate <=> beta-D-Glucose + beta-D-Glucose 6-phosphate in the cytosol. R06113 (EC 3.2.1.122, 3.2.1.93), encoded by pdc:CDIF630_01494 or cdf:CD630_08640 or elp:P12B_c3817 or cdc:CD196_2847 or cdc:CD196_2883 or cdc:CD196_2354.
Subsystem: trehalose degradation I (low osmolarity)

- Glycerone + Phosphoenolpyruvate => Pyruvate + Glycerone-phosphate in the cytosol. Phosphoenolpyruvate:glycerone phosphotransferase (EC 2.7.1.121), encoded by alf:CFBP5473_16445 or mant:BHD05_11420 or aua:M673_19535.
Subsystem: glycerol degradation V

- Isochorismate + H2O <=> 2,3-Dihydroxy-2,3-dihydrobenzoate + Pyruvate in the cytosol. Isochorismate pyruvate-hydrolase (EC 3.3.2.1), encoded by thp:BG95_01290.
Subsystem: Biosynthesis of siderophore group nonribosomal peptides

- Molybdopterin + ATP <=> 5'-O-{[({[(5aR,8R,9aR)-2-amino-4-oxo-6-sulfanyl-7-sulfido-3,5,5a,8,9a,10-hexahydro-4H-pyrano[3,2-g]pteridin-8-yl]methoxy}phosphinato)oxy]phosphinato}adenosine + PPi in the cytosol. ATP:molybdopterin adenylyltransferase (EC 2.7.7.75), encoded by psub:Pelsub_P1356 or pdc:CDIF630_01900.
- Molybdate + H+ + 5'-O-{[({[(5aR,8R,9aR)-2-amino-4-oxo-6-sulfanyl-7-sulfido-3,5,5a,8,9a,10-hexahydro-4H-pyrano[3,2-g]pteridin-8-yl]methoxy}phosphinato)oxy]phosphinato}adenosine <=> Mo-molybdopterin + H2O + AMP in the cytosol. Adenylyl-Molybdopterin:Molybdate Molybdate Transferase (Amp-Forming) (EC 2.10.1.1), encoded by iva:Isova_2221 or cdc:CD196_0962 or vsh:BSZ05_14525 or lxl:KDY119_02433 or aai:AARI_04680 or dde:Dde_3228.
Subsystem: molybdenum cofactor biosynthesis

- 3-Hydroxybutanoyl-CoA + NADP <=> NADPH + H+ + Acetoacetyl-CoA in the cytosol. (S)-3-Hydroxybutanoyl-CoA:NADP+ oxidoreductase (EC 1.1.1.157, 1.1.1.36), encoded by cdf:CD630_10580.
Subsystem: acetyl-CoA fermentation to butanoate II

- Aminofructose 6-phosphate + ribose-5-phosphate <=> Iminoerythrose 4-phosphate + Sedoheptulose7-phosphate in the cytosol. 1-deoxy-1-imino-D-erythrose 4-phosphate synthase (EC 2.2.1.1), encoded by cdf:CD630_34600 or cdf:CD630_23210 or rfa:A3L23_04943 or cdf:CD630_34590 or cdf:CD630_23220 or apv:Apar_0129.
Subsystem: Biosynthesis of ansamycins

- D-fructose-6-phosphate + Glyceraldehyde3-phosphate <=> D-Xylulose5-phosphate + D-Erythrose4-phosphate in the cytosol. Transketolase, Putative (EC 2.2.1.1), encoded by cdf:CD630_34600 or cdf:CD630_23210 or rfa:A3L23_04943 or cdf:CD630_34590 or cdf:CD630_23220 or apv:Apar_0129.
- Glycerone-phosphate + D-Erythrose4-phosphate <=> Sedoheptulose 1,7-bisphosphate in the cytosol. Sedoheptulose 1,7-Bisphosphate D-Glyceraldehyde-3-Phosphate-Lyase (EC 4.1.2.-, 4.1.2.13), encoded by cdc:CD196_0388 or cdc:CD196_2932.
Subsystem: Carbon fixation in photosynthetic organisms

- (+)-chiro-inositol + NAD <=> (2R,3R,4S,5S,6R)-2,3,4,5,6-pentahydroxycyclohexanone + NADH + H+ in the cytosol. D-Chiro-Inositol:Nad+ Oxidoreductase (EC 1.1.1.18, 1.1.1.369), encoded by phy:AJ81_08215 or str:Sterm_4008.
- scyllo-Inositol + NADP <=> NADPH + H+ + 2-Inosose in the cytosol. scyllo-inositol:NADP+ oxidoreductase (EC 1.1.1.-, 1.1.1.371), encoded by cdc:CD196_2699.
Subsystem: Inositol phosphate metabolism

- (S)-4-Hydroxymandelate + FMN <=> 4-Hydroxybenzoylformate + FMNH2 in the cytosol. rxn04482, encoded by cdc:CD196_1125 or cdc:CD196_2228.
Subsystem: Biosynthesis of vancomycin group antibiotics

- Glu-tRNA(Gln) + H2O + ATP + L-Glutamine <=> Gln-tRNA(Gln) + ADP + Phosphate + L-Glutamate + H+ in the cytosol. Glu-Trna(Gln):L-Glutamine Amido-Ligase(Adp-Forming) (EC 6.3.5.7), encoded by meth:MBMB1_0186.
Subsystem: Aminoacyl-tRNA biosynthesis

- H+ + H2CO3 <=> H2O + CO2 in the cytosol. Carbonic acid hydro-lyase (EC 4.2.1.1), encoded by cdf:CD630_22130 or aza:AZKH_0511.
Subsystem: cyanate degradation

- Estrone 3-sulfate + H2O => Estrone + Sulfate + H+ in the cytosol. Estrone 3-sulfate sulfohydrolase (EC 3.1.6.1, 3.1.6.2), encoded by vir:X953_15095.
Subsystem: Steroid hormone biosynthesis

- Ciliatine + Pyruvate <=> Phosphonoacetaldehyde + L-Alanine in the cytosol. (2-Aminoethyl)phosphonate:pyruvate aminotransferase (EC 2.6.1.37), encoded by cdc:CD196_0687.
- Phosphonoacetaldehyde + H2O => Phosphate + H+ + Acetaldehyde in the cytosol. 2-Phosphonoacetaldehyde phosphonohydrolase (EC 3.11.1.1), encoded by cdc:CD196_2693.
Subsystem: Phosphonate and phosphinate metabolism

- (E)-Cinnamoyl-CoA + PLCT <=> (R)-Phenyllactyl-CoA + H+ + (E)-Cinnamate in the cytosol. (E)-cinnamoyl-CoA:(R)-phenyllactate CoA-transferase (EC 2.8.3.17), encoded by cby:CLM_3725 or piv:NCTC13079_00074.
Subsystem: Tropane, piperidine and pyridine alkaloid biosynthesis

- ATP + Dephospho-CoA <=> 2'-(5''-triphosphoribosyl)-3'-dephospho-CoA + Adenine in the cytosol. Atp:3'-Dephospho-Coa 5-Triphosphoribosyltransferase (EC 2.4.2.52, 2.7.8.25), encoded by auh:AWM75_07060.
Subsystem: citrate lyase activation

- Plasmenylethanolamine + H2O <=> 2-Acyl-1-(1-alkenyl)-sn-glycero-3-phosphate + H+ + Aminoethanol in the cytosol. R07385 (EC 3.1.4.4), encoded by dex:HWD60_04795.
Subsystem: Ether lipid metabolism

- Dolichyl phosphate + H+ + GDP-mannose <=> Dolichyl phosphate D-mannose + GDP in the cytosol. GDPmannose:dolichyl-phosphate O-beta-D-mannosyltransferase (EC 2.4.1.83), encoded by hals:D7D81_14135 or mjh:JH146_0051.
Subsystem: N-Glycan biosynthesis

- Lycopene => gamma-Carotene in the cytosol. Lycopene Beta-Cyclase (EC 5.5.1.19), encoded by ava:Ava_4521.
Subsystem: Carotenoid biosynthesis

- NAD + CoA + 2-Oxoglutarate <=> NADH + CO2 + Succinyl-CoA in the cytosol. 2-Oxoglutarate dehydrogenase complex (EC 1.2.1.M9, 1.2.4.2, 1.8.1.4), encoded by cdc:CD196_0040 or cdc:CD196_0669.
Subsystem: superpathway of cytosolic glycolysis (plants), pyruvate dehydrogenase and TCA cycle

- S-Citramalate + Succinyl-CoA <=> L-Citramalyl-CoA + Succinate in the cytosol. Succinyl-CoA:citramalate CoA-transferase (EC 2.8.3.7), encoded by cau:Caur_0178.
Subsystem: C5-Branched dibasic acid metabolism

- 2-Hydroxy-5-methyl-cis,cis-muconic semialdehyde + H2O => 2-Hydroxy-cis-hex-2,4-dienoate + Formate + H+ in the cytosol. 2-Hydroxy-5-methyl-cis,cis-muconic-semialdehyde formylhydrolase (EC 3.7.1.9), encoded by pnp:IJ22_48610.
Subsystem: Xylene degradation

- 3-Hydroxy-3-(4-methylpent-3-en-1-yl)glutaryl-CoA <=> 7-Methyl-3-oxo-6-octenoyl-CoA + Acetate in the cytosol. 3-Hydroxy-3-(4-Methylpent-3-En-1-Yl)Glutaryl-Coa Acetate-Lyase (7-Methyl-3-Oxooct-6-Enoyl-Coa-Forming) (EC 4.1.3.26, 4.1.3.4), encoded by cdc:CD196_0747.
Subsystem: Geraniol degradation

- ATP + D-Alanine + D-Lactate <=> (2R)-2-(D-Alanyloxy)propanoic acid + ADP + Phosphate in the cytosol. D-Alanine:(R)-Lactate Ligase (Adp-Forming) (EC 6.1.2.1), encoded by efa:EF2294.
Subsystem: vancomycin resistance I

- Undecaprenyl diphospho N-acetyl-glucosamine + UDP-N-acetyl-D-mannosamine <=> N-Acetyl-beta-D-mannosaminyl-1,4-N-acetyl-D- glucosaminyldiphosphoundecaprenol + UDP in the cytosol. Udp-N-Acetyl-D-Mannosamine:N-Acetyl-Beta-D-Glucosaminyldiphosphoundecaprenol Beta-1,4-N-Acetylmannosaminyltransferase (EC 2.4.1.187), no gene assigned.
Subsystem: poly(ribitol phosphate) wall teichoic acid biosynthesis I (B. subtilis)

- Pyruvate + L-Aspartate4-semialdehyde => Dihydrodipicolinate + 2 H2O + H+ in the cytosol. L-Aspartate-4-Semialdehyde Hydro-Lyase (Adding Pyruvate And Cyclizing) (EC 4.2.1.52), no gene assigned.
Subsystem: L-lysine biosynthesis I

- Decanoate + ATP + ACP <=> PPi + AMP + H+ + Decanoyl-ACP in the cytosol. acyl-[acyl-carrier-protein] synthetase  (n-C10:0) (EC 6.2.1.20), no gene assigned.
Subsystem: 9-decynoate biosynthesis

- 3 H+ + H2S + L-Aspartate4-semialdehyde + 2 Reduced-ferredoxins <=> H2O + Homocysteine + 2 Oxidized-ferredoxins in the cytosol. rxn41427_c (EC 2.8.1.m), no gene assigned.
Subsystem: L-methionine biosynthesis IV (archaea)

- H+ + 5-phosphomevalonate => H2O + CO2 + Isopentenyl phosphate in the cytosol. phosphomevalonate decarboxylase, no gene assigned.
Subsystem: mevalonate pathway II (archaea)

- 2 Fe2+ [extracellular] <=> 2 Fe2+ [cytosol]. RXN-9458.ce, no gene assigned.
Subsystem: iron reduction and absorption

- Isopentenyldiphosphate + Farnesyldiphosphate => trans,trans,cis-Geranylgeranyl diphosphate + PPi + H+ in the cytosol. Farnesyl Diphosphate:Isopentenyl Diphosphate Farnesyl Cistransferase (EC 2.5.1.-), no gene assigned.
Subsystem: rubber biosynthesis

- Nitrate [extracellular] + Nitrite [extracellular] <=> Nitrite [cytosol] + Nitrate [cytosol]. Trans-Rxn0-239.Cp, no gene assigned.
Subsystem: nitrate reduction I (denitrification)

- 16 H2O + 16 ATP + N2 + 8 Reduced-ferredoxins <=> 16 ADP + 16 Phosphate + 2 NH3 + 6 H+ + H2 + 8 Oxidized-ferredoxins in the cytosol. NITROGENASE-RXN (EC 1.18.6.1), no gene assigned.
Subsystem: nitrogen fixation I (ferredoxin)

- 3 H2O + H2S + 6 Oxidized-ferredoxins <=> 6 H+ + Sulfite + 6 Reduced-ferredoxins in the cytosol. SULFITE-REDUCTASE-FERREDOXIN-RXN (EC 1.8.7.1), no gene assigned.
Subsystem: assimilatory sulfate reduction II